One subsystem of Citrus_sinensis_SEED_model (dengxiao01/model_contorl), a genome-scale metabolic model of Citrus sinensis: 17 reactions and 18 genes.
The model file names no subsystems; reactions are grouped by the subsystem or pathway that their identifiers have in BiGG, VMH, KEGG or MetaCyc, so a group may be only a fragment of its pathway.

reaction | equation | compartment | EC | gene rule | PMID
ATP D ribose 5 phosphate diphosphotransferase | ATP + ribose-5-phosphate => AMP + H+ + PRPP | cytosol_0 | 2.7.6.1 | orange1.1g018472m or orange1.1g015926m or orange1.1g020390m | -
D ribose 5 phosphate aldose ketose isomerase | ribose-5-phosphate <=> D-Ribulose5-phosphate | cytosol_0 | 5.3.1.6 | orange1.1g023978m or orange1.1g024953m | -
D ribose 5 phosphate aldose ketose isomerase n0 | ribose-5-phosphate <=> D-Ribulose5-phosphate | nucleus_0 | 5.3.1.6 | orange1.1g023978m or orange1.1g024953m | -
6-Phospho-D-gluconate:NADP+ 2-oxidoreductase (decarboxylating) | NADP + 6-Phospho-D-gluconate => NADPH + CO2 + D-Ribulose5-phosphate | mitochondria_0 | 1.1.1.351, 1.1.1.44 | orange1.1g041006m or orange1.1g011394m or orange1.1g011501m or orange1.1g010652m or orange1.1g043238m | -
Sedoheptulose 7 phosphate D glyceraldehyde 3 phosphate glycolaldehyde transferase d0 | Glyceraldehyde3-phosphate + Sedoheptulose7-phosphate <=> ribose-5-phosphate + D-Xylulose5-phosphate | stroma_0 | 2.2.1.1 | orange1.1g004509m | -
ATP D ribose 5 phosphate diphosphotransferase d0 | ATP + ribose-5-phosphate => AMP + H+ + PRPP | stroma_0 | 2.7.6.1 | orange1.1g018472m or orange1.1g015926m or orange1.1g020390m | -
D ribose 5 phosphate aldose ketose isomerase d0 | ribose-5-phosphate <=> D-Ribulose5-phosphate | stroma_0 | 5.3.1.6 | orange1.1g023978m or orange1.1g024953m | -
D-Ribulose-5-phosphate 3-epimerase | D-Ribulose5-phosphate <=> D-Xylulose5-phosphate | stroma_0 | 5.1.3.1 | orange1.1g031549m or orange1.1g023503m | -
beta D Fructose 6 phosphate D glyceraldehyde 3 phosphate glycolaldehyde transferase d0 | Glyceraldehyde3-phosphate + 6-O-phosphonato-beta-D-fructofuranose <=> D-Xylulose5-phosphate + D-Erythrose4-phosphate | stroma_0 | 2.2.1.1 | orange1.1g004509m | -
TRANSALDOL-RXN | Glyceraldehyde3-phosphate + Sedoheptulose7-phosphate <=> D-Erythrose4-phosphate + 6-O-phosphonato-beta-D-fructofuranose | stroma_0 | 2.2.1.2 | orange1.1g036665m or orange1.1g016178m | -
ATP:D-Gluconate 6-phosphotransferase | ATP + GLCN => ADP + H+ + 6-Phospho-D-gluconate | cytosol_0 | 2.7.1.12 | unknown gene | -
6-Phospho-D-gluconate:NADP+ 2-oxidoreductase (decarboxylating) | NADP + 6-Phospho-D-gluconate => NADPH + CO2 + D-Ribulose5-phosphate | cytosol_0 | 1.1.1.351, 1.1.1.44 | orange1.1g041006m or orange1.1g011394m or orange1.1g011501m or orange1.1g010652m or orange1.1g043238m | -
6-Phospho-D-glucono-1,5-lactone lactonohydrolase | H2O + 6-phospho-D-glucono-1-5-lactone <=> H+ + 6-Phospho-D-gluconate | cytosol_0 | 3.1.1.31 | orange1.1g024468m | -
beta-D-Glucose-6-phosphate:NADP+ 1-oxoreductase | NADP + beta-D-Glucose 6-phosphate <=> NADPH + H+ + 6-phospho-D-glucono-1-5-lactone | cytosol_0 | 1.1.1.49 | orange1.1g007745m or orange1.1g010132m | -
beta-D-Glucose-6-phosphate:NADP+ 1-oxoreductase | NADP + beta-D-Glucose 6-phosphate <=> NADPH + H+ + 6-phospho-D-glucono-1-5-lactone | stroma_0 | 1.1.1.49 | orange1.1g007745m or orange1.1g010132m | -
6-Phospho-D-glucono-1,5-lactone lactonohydrolase | H2O + 6-phospho-D-glucono-1-5-lactone <=> H+ + 6-Phospho-D-gluconate | stroma_0 | 3.1.1.31 | orange1.1g024468m | -
6-Phospho-D-gluconate:NADP+ 2-oxidoreductase (decarboxylating) | NADP + 6-Phospho-D-gluconate => NADPH + CO2 + D-Ribulose5-phosphate | stroma_0 | 1.1.1.351, 1.1.1.44 | orange1.1g041006m or orange1.1g011394m or orange1.1g011501m or orange1.1g010652m or orange1.1g043238m | -

Genes: orange1.1g018472m, orange1.1g015926m, orange1.1g020390m, orange1.1g023978m, orange1.1g024953m, orange1.1g041006m, orange1.1g011394m, orange1.1g011501m, orange1.1g010652m, orange1.1g043238m, orange1.1g031549m, orange1.1g023503m, orange1.1g004509m, orange1.1g024468m, orange1.1g007745m, orange1.1g010132m, orange1.1g036665m, orange1.1g016178m

Subsystem: Pentose phosphate pathway